One subsystem of EMBL GEMs Olsenella uli DSM 7084, a genome-scale metabolic model of Olsenella uli DSM 7084: 6 reactions and 1 gene.
The model file names no subsystems; reactions are grouped by the subsystem or pathway that their identifiers have in BiGG, VMH, KEGG or MetaCyc, so a group may be only a fragment of its pathway.

- Flavin adenine dinucleotide reduced + O2 + 4-Hydroxyphenylacetate => Flavin adenine dinucleotide oxidized + H2O + 3-4-Dihydroxyphenylacetate in the cytosol. 4 hydroxyphenylacetate 3 monooxygenase FADH2 (EC 1.14.14.9), no gene assigned.
- O2 + 3-4-Dihydroxyphenylacetate => H+ + 2-Hydroxy-5-carboxymethylmuconate-Semialdehyde in the cytosol. 3 4 dihydroxyphenylacetate 2 3 dioxygenase (EC 1.13.11.15), no gene assigned.
- H2O + Nicotinamide adenine dinucleotide + 2-Hydroxy-5-carboxymethylmuconate-Semialdehyde => 2 H+ + Nicotinamide adenine dinucleotide - reduced + 5-Carboxymethyl-2-hydroxymuconate in the cytosol. 4 carboxy 2 hydroxymuconate 6 semialdehyde dehydrogenase (EC 1.2.1.60), encoded by OLSU_RS00345.
- H+ + 5-Carboxy-2-oxohept-3-enedioate => CO2 + 2-Hydroxyhepta-2-4-dienedioate in the cytosol. 5 carboxy 2 oxohept 3 enedioate decarboxylation, no gene assigned.
- H2O + 2-Hydroxyhepta-2-4-dienedioate => 4-Hydroxy-2-ketopimelate in the cytosol. 2hh24dd hydratase, no gene assigned.
- 4-Hydroxy-2-ketopimelate => Pyruvate + Succinic semialdehyde in the cytosol. 4h2kpi Lyase (EC 4.1.2.52), no gene assigned.

Subsystem: 4 hydroxyphenylacetate catabolism